One subsystem of JX_bin_31_pep (JianfengLiu1/Biohydrogen_GEMs_iMeta), a genome-scale metabolic model of an organism or community that the file does not name: 15 reactions and 12 genes.
The model file names no subsystems; reactions are grouped by the subsystem or pathway that their identifiers have in BiGG, VMH, KEGG or MetaCyc, so a group may be only a fragment of its pathway.

1. Acetylglutamate kinase, EC 2.7.2.8
   N-Acetyl-L-glutamate + ATP => N-Acetyl-L-glutamyl 5-phosphate + ADP  (cytosol)
   Genes: JX_bin_31_GM001093

2. N-acetyl-g-glutamyl-phosphate reductase, EC 1.2.1.38
   N-Acetyl-L-glutamate 5-semialdehyde + NADP+ + Phosphate <=> N-Acetyl-L-glutamyl 5-phosphate + H+ + NADPH  (cytosol)
   Genes: JX_bin_31_GM001520

3. Acetylornithine deacetylase, EC 3.5.1.14, 3.5.1.16
   N2-Acetyl-L-ornithine + H2O => Acetate + Ornithine  (cytosol)
   Genes: JX_bin_31_GM001151

4. Ornithine Decarboxylase, EC 4.1.1.17
   H+ + Ornithine => CO2 + Putrescine  (cytosol)
   Genes: JX_bin_31_GM000725

5. Ornithine transaminase, EC 2.6.1.13
   2-Oxoglutarate + Ornithine <=> L-Glutamate 5-semialdehyde + L-Glutamate  (cytosol)
   Genes: JX_bin_31_GM001092

6. Acetylornithine transaminase, EC 2.6.1.11
   N2-Acetyl-L-ornithine + 2-Oxoglutarate <=> N-Acetyl-L-glutamate 5-semialdehyde + L-Glutamate  (cytosol)
   Genes: JX_bin_31_GM001092

7. Glutamate 5-kinase, EC 2.7.2.11
   ATP + L-Glutamate => ADP + L-Glutamate 5-phosphate  (cytosol)

8. Glutamate-5-semialdehyde dehydrogenase, EC 1.2.1.41
   L-Glutamate 5-phosphate + H+ + NADPH => L-Glutamate 5-semialdehyde + NADP+ + Phosphate  (cytosol)
   Genes: JX_bin_31_GM000464

9. Glutamate 5 semialdehyde dehydrogenase, EC 1.2.1.41
   L-Glutamate 5-phosphate + H+ + NADH => L-Glutamate 5-semialdehyde + NAD+ + Phosphate  (cytosol)
   Genes: JX_bin_31_GM000464

10. Aminopeptidase (pro-gly)
   H2O + L-Prolinylglycine => Glycine + L-Proline  (cytosol)
   Genes: JX_bin_31_GM000536

11. PROR
   L-Proline <=> D-Proline + H+  (cytosol)
   Genes: JX_bin_31_GM001138

12. Argininosuccinate synthase, EC 6.3.4.5
   L-Aspartate + ATP + L-Citrulline => AMP + N(omega)-(L-Arginino)succinate + H+ + Diphosphate  (cytosol)
   Genes: JX_bin_31_GM001521

13. Argininosuccinate lyase, EC 4.3.2.1
   N(omega)-(L-Arginino)succinate <=> L-Arginine + Fumarate  (cytosol)
   Genes: JX_bin_31_GM001522

14. 5-methylthioribose kinase, EC 2.7.1.100
   5-Methylthio-D-ribose + ATP => 5-Methylthio-5-deoxy-D-ribose 1-phosphate + ADP + H+  (cytosol)
   Genes: JX_bin_31_GM000481

15. 5-methylthioribose-1-phosphate isomerase, EC 5.3.1.23
   5-Methylthio-5-deoxy-D-ribose 1-phosphate <=> 5-Methylthio-5-deoxy-D-ribulose 1-phosphate  (cytosol)
   Genes: JX_bin_31_GM001079

Genes: JX_bin_31_GM001093, JX_bin_31_GM001151, JX_bin_31_GM001092, JX_bin_31_GM001520, JX_bin_31_GM000536, JX_bin_31_GM001522, JX_bin_31_GM001521, JX_bin_31_GM000464, JX_bin_31_GM001079, JX_bin_31_GM000481, JX_bin_31_GM000725, JX_bin_31_GM001138

Subsystem: Arginine and proline metabolism